Model Exported from COBRA Toolbox (emilpaulitz/PCM): MetaCyc:L-isoleucine biosynthesis I (from threonine)
Organism: an organism or community that the file does not name
3 reactions and 9 genes.

- alpha-Ketoglutarate, 2-Oxoglutarate + H+, proton + L-Isoleucine <=> Glutamate + (S)-3-Methyl-2-oxopentanoic acid in the chloroplast. L-Isoleucine:2-oxoglutarate aminotransferase (EC 2.6.1.42), encoded by LOC107796186 or LOC107824411.
- (R)-2,3-Dihydroxy-3-methylpentanoate => H2O, water + (S)-3-Methyl-2-oxopentanoic acid in the chloroplast. (R)-2,3-Dihydroxy-3-methylpentanoate hydro-lyase (EC 4.2.1.9), encoded by LOC107782074 or lcl_NW_015799364.1_prot_XP_016464930.1_5745 or lcl_NW_015908282.1_prot_XP_016458389.1_52023.
- Pyruvate + 2 H+, proton + 2-Oxobutanoate => CO2, carbon dioxide + (S)-2-Aceto-2-hydroxybutanoate in the chloroplast. pyruvate:2-oxobutanoate acetaldehydetransferase (decarboxylating) (EC 2.2.1.6), encoded by LOC107787457 or LOC107799742 or lcl_NW_015807902.1_prot_XP_016495041.1_9395 or lcl_NW_015931609.1_prot_XP_016478370.1_70016.

Genes: LOC107796186, LOC107824411, LOC107782074, lcl_NW_015799364.1_prot_XP_016464930.1_5745, lcl_NW_015908282.1_prot_XP_016458389.1_52023, LOC107787457, LOC107799742, lcl_NW_015807902.1_prot_XP_016495041.1_9395, lcl_NW_015931609.1_prot_XP_016478370.1_70016